mbry_add_from_modelseed_222 (xinlia/BuildGEM): Thiamine metabolism
Organism: Methylocystis bryophila
10 reactions.
The model file names no subsystems; reactions are grouped by the subsystem or pathway that their identifiers have in BiGG, VMH, KEGG or MetaCyc, so a group may be only a fragment of its pathway.

1. glycine oxidase, EC 1.4.3.19
   Glycine => 2 H+ + Iminoglycine  (cytosol)

2. 1-deoxy-D-xylulose 5-phosphate:thiol sulfurtransferase
   1-deoxy-D-xylulose5-phosphate + Iminoglycine + C15814 => C15810 + (2R,5Z)-4-methyl-5-[2-(phosphonatooxy)ethylidene]-2,5-dihydro-1,3-thiazole-2-carboxylate + 2 H2O + H+  (cytosol)

3. L-cysteine:[ThiI] sulfurtransferase, EC 2.8.1.7
   C15811 + L-Cysteine => C15812 + L-Alanine  (cytosol)

4. ATP:4-amino-5-hydroxymethyl-2-methylpyrimidine 5-phosphotransferase, EC 2.7.1.49
   Toxopyrimidine + ATP => ADP + H+ + 4-Amino-5-phosphomethyl-2-methylpyrimidine  (cytosol)

5. ATP:4-amino-2-methyl-5-phosphomethylpyrimidine phosphotransferase, EC 2.7.4.7
   4-Amino-5-phosphomethyl-2-methylpyrimidine + ATP => 4-Amino-2-methyl-5-diphosphomethylpyrimidine + ADP  (cytosol)

6. 2-methyl-4-amino-5-hydroxymethylpyrimidine-diphosphate:4-methyl-5-(2-phosphoethyl)-thiazole 2-methyl-4-aminopyridine-5-methenyltransferase, EC 2.5.1.3
   4-Methyl-5--2-phosphoethyl-thiazole + H+ + 4-Amino-2-methyl-5-diphosphomethylpyrimidine => PPi + Thiamine phosphate  (cytosol)

7. ATP:thiamin-phosphate phosphotransferase, EC 2.7.4.16
   Thiamine phosphate + ATP => ADP + TPP  (cytosol)

8. thiamine-phosphate diphosphorylase, EC 2.5.1.3
   2-(2-Carboxy-4-methylthiazol-5-yl)ethyl phosphate + 2 H+ + 4-Amino-2-methyl-5-diphosphomethylpyrimidine => CO2 + PPi + Thiamine phosphate  (cytosol)

9. 1-Deoxy-D-xylulose-5-phosphate pyruvate-lyase (carboxylating), EC 2.2.1.7
   Pyruvate + H+ + Glyceraldehyde3-phosphate => CO2 + 1-deoxy-D-xylulose5-phosphate  (cytosol)

10. rxn02485
   Toxopyrimidine => AIR  (cytosol)